One subsystem of Gut microbiome atlas model msp_0237, a genome-scale metabolic model of Roseburia sp. CAG:182 (metagenomic species pangenome msp_0237): 9 reactions.
The model file names no subsystems; reactions are grouped by the subsystem or pathway that their identifiers have in BiGG, VMH, KEGG or MetaCyc, so a group may be only a fragment of its pathway.

reaction | equation | compartment | EC | gene rule | PMID
Oxalosuccinate:NADP+ oxidoreductase (decarboxylating) | H+ + Oxalosuccinate → CO2 + 2-Oxoglutarate | cytosol | 1.1.1.42 | - | -
2-oxoglutarate:ferredoxin oxidoreductase (decarboxylating) | CoA + 2-Oxoglutarate + 2 Oxidizedferredoxin → CO2 + 2 H+ + Succinyl-CoA + 2 Reducedferredoxin | cytosol | 1.2.7.3 | - | -
Pyruvate:carbon-dioxide ligase (ADP-forming) | ATP + Pyruvate + H2CO3 ⇌ ADP + Phosphate + Oxaloacetate + H+ | cytosol | 6.4.1.1 | - | -
Citrate oxaloacetate-lyase ((pro-3S)-CH2COO- -> acetyl-CoA) | H2O + Acetyl-CoA + Oxaloacetate → CoA + H+ + Citrate | cytosol | 2.3.3.1, 2.3.3.3, 4.1.3.7 | - | -
citrate hydro-lyase | Citrate ⇌ H2O + cis-Aconitate | cytosol | 4.2.1.3, 4.2.1.4 | - | -
isocitrate hydro-lyase | Isocitrate ⇌ H2O + cis-Aconitate | cytosol | 4.2.1.3 | - | -
(S)-Malate hydro-lyase | L-Malate ⇌ H2O + Fumarate | cytosol | 4.2.1.2 | - | -
Succinate:ubiquinone oxidoreductase | Succinate + Q ⇌ Fumarate + QH2 | cytosol | 1.3.5.1 | - | -
Isocitrate:NADP+ oxidoreductase (decarboxylating) | NADPH + H+ + Oxalosuccinate → NADP + Isocitrate | cytosol | 1.1.1.42 | - | -

Subsystem: Citrate cycle (TCA cycle)